# Cyanoamino acid metabolism - Burkholderia sp. CCGE1001
KEGG pathway bug00460
Organism: Burkholderia sp. CCGE1001 (Prokaryotes > Bacteria > Betaproteobacteria > Burkholderia)
Projected from a reference pathway through KEGG orthologs, so not all of it need apply to this organism.
Class: Metabolism > Metabolism of other amino acids

[Reactions]
L-Asparagine => L-Aspartate. L-Asparagine + H2O <=> L-Aspartate + Ammonia (R00485, EC 3.5.1.1). Catalysed by L-asparaginase: BC1001_0630, BC1001_1860; L-asparaginase / beta-aspartyl-peptidase: BC1001_2779.
3-Cyano-L-alanine => gamma-Glutamyl-beta-cyanoalanine. 3-Cyano-L-alanine + L-Glutamate <=> gamma-Glutamyl-beta-cyanoalanine + H2O (R03970, EC 2.3.2.2). Catalysed by gamma-glutamyltranspeptidase / glutathione hydrolase: BC1001_2472, BC1001_2961, BC1001_4306.
3-Aminopropiononitrile => gamma-Glutamyl-beta-aminopropiononitrile. 3-Aminopropiononitrile + L-Glutamate <=> gamma-Glutamyl-beta-aminopropiononitrile + H2O (R03971, EC 2.3.2.2). Catalysed by gamma-glutamyltranspeptidase / glutathione hydrolase: BC1001_2472, BC1001_2961, BC1001_4306.
Glycine <=> L-Serine. 5,10-Methylenetetrahydrofolate + Glycine + H2O <=> Tetrahydrofolate + L-Serine (R00945, EC 2.1.2.1). Catalysed by glycine hydroxymethyltransferase: BC1001_0475, BC1001_5837, glyA (BC1001_PA6239).
